KBase model GCF_000023785.1: Terpenoid backbone biosynthesis
Organism: Hirschia baltica ATCC 49814
12 reactions and 6 genes.
The model file names no subsystems; reactions are grouped by the subsystem or pathway that their identifiers have in BiGG, VMH, KEGG or MetaCyc, so a group may be only a fragment of its pathway.

- NADPH + H+ + 1-Hydroxy-2-methyl-2-butenyl 4-diphosphate → H2O + NADP + DMAPP in the cytosol. dimethyallyl diphosphate:NADP+ oxidoreductase (EC 1.17.1.2), encoded by HBAL_RS05245. KEGG R07219.
- Isopentenyldiphosphate + DMAPP → PPi + H+ + Geranyldiphosphate in the cytosol. Dimethylallyl-diphosphate:isopentenyl-diphosphate (EC 2.5.1.1), encoded by HBAL_RS05935. KEGG R01658.
- Isopentenyldiphosphate + Geranyldiphosphate → PPi + H+ + Farnesyldiphosphate in the cytosol. Geranyl-diphosphate:isopentenyl-diphosphate geranyltrans-transferase (EC 2.5.1.10), encoded by HBAL_RS05935. KEGG R02003.
- 8 Isopentenyldiphosphate + Farnesyldiphosphate ⇌ 8 PPi + 8 H+ + Bactoprenyl diphosphate in the cytosol. Undecaprenyl diphosphate synthase (EC 2.5.1.31), encoded by HBAL_RS08585.
- 3 Isopentenyldiphosphate + Farnesyldiphosphate → 3 PPi + 3 H+ + all-trans-Hexaprenyl diphosphate in the cytosol. (2E,6E)-farnesyl-diphosphate:isopentenyl-diphosphate farnesyltranstransferase (adding 3 isopentenyl units) (EC 2.5.1.83), no gene assigned. KEGG R09245.
- NADP + 2-C-methyl-D-erythritol4-phosphate ⇌ NADPH + H+ + 1-deoxy-D-xylulose5-phosphate in the cytosol. 1-Deoxy-D-xylulose-5-phosphate isomeroreductase (EC 1.1.1.267), encoded by HBAL_RS08575. KEGG R05688.
- NADH + H+ + 1-Hydroxy-2-methyl-2-butenyl 4-diphosphate → H2O + NAD + DMAPP in the cytosol. 1-hydroxy-2-methyl-2-(E)-butenyl 4-diphosphate reductase (dmpp) (EC 1.17.1.2), encoded by HBAL_RS05245. KEGG R08210.
- NADH + H+ + 1-Hydroxy-2-methyl-2-butenyl 4-diphosphate → H2O + NAD + Isopentenyldiphosphate in the cytosol. isopentenyl-diphosphate:NAD+ oxidoreductase (EC 1.17.1.2), encoded by HBAL_RS05245. KEGG R08209.
- NADPH + H+ + 1-Hydroxy-2-methyl-2-butenyl 4-diphosphate → H2O + NADP + Isopentenyldiphosphate in the cytosol. isopentenyl-diphosphate:NAD(P)+ oxidoreductase (EC 1.17.1.2), encoded by HBAL_RS05245. KEGG R05884.
- CTP + 2-C-methyl-D-erythritol4-phosphate → PPi + 4--cytidine5-diphospho-2-C-methyl-D-erythritol in the cytosol. CTP: 2-C-Methyl-D-erythritol 4-phosphate cytidylyltransferase (EC 2.7.7.60), no gene assigned. KEGG R05633.
- ATP + 4--cytidine5-diphospho-2-C-methyl-D-erythritol ⇌ ADP + H+ + 2-phospho-4--cytidine5-diphospho-2-C-methyl-D-erythritol in the cytosol. ATP:4-(Cytidine 5'-diphospho)-2-C-methyl-D-erythritol 2-phosphotransferase (EC 2.7.1.148), encoded by HBAL_RS05390. KEGG R05634.
- 2-phospho-4--cytidine5-diphospho-2-C-methyl-D-erythritol ⇌ CMP + 2-C-methyl-D-erythritol2-4-cyclodiphosphate in the cytosol. 2-Phospho-4-(cytidine 5'-diphospho)-2-C-methyl-D-erythritol CMP-lyase (cyclizing) (EC 4.6.1.12), encoded by HBAL_RS08345. KEGG R05637.

Genes: HBAL_RS05245, HBAL_RS08575, HBAL_RS08345, HBAL_RS05390, HBAL_RS05935, HBAL_RS08585